1261637.0 (lanl/friendlyNets): Peptidoglycan biosynthesis
Organism: Anaerostipes sp. 992a
7 reactions and 6 genes.
The model file names no subsystems; reactions are grouped by the subsystem or pathway that their identifiers have in BiGG, VMH, KEGG or MetaCyc, so a group may be only a fragment of its pathway.

1. UDP-N-acetylmuramoyl-L-alanyl-D-glutamyl-L-lysine:alanyl-D-alanine (rxn03141_c0), EC 6.3.2.10
   Ala-Ala + UDP-N-acetylmuramoyl-L-alanyl-gamma-D-glutamyl-L-lysine + ATP => ADP + Phosphate + H+ + UDPMurAc(oyl-L-Ala-D-gamma-Glu-L-Lys-D-Ala-D-Ala)  (cytosol)
   Genes: WP_075670954.1 or WP_075669436.1

2. UDPMurAc(oyl-L-Ala-D-gamma-Glu-L-Lys-D-Ala-D-Ala):undecaprenyl-phosphate phospho-N-acetylmuramoyl-pentapeptide-transferase (rxn03903_c0), EC 2.7.8.13
   Undecaprenylphosphate + UDPMurAc(oyl-L-Ala-D-gamma-Glu-L-Lys-D-Ala-D-Ala) <=> MurAc(oyl-L-Ala-D-gamma-Glu-L-Lys-D-Ala-D-Ala)-diphospho- undecaprenol + UMP  (cytosol)
   Genes: WP_075671749.1

3. UDP-N-acetylmuramoyl-L-alanyl-gamma-D-glutamyl-meso-2,6-diaminopimeloyl-D-alanyl-D-alanine:undecaprenyl-phosphate phospho-N-acetylmuramoyl-pentapeptide-transferase (rxn03904_c0), EC 2.7.8.13
   UDP-N-acetylmuramoyl-L-alanyl-D-glutamyl-6-carboxy-L-lysyl-D-alanyl- D-alanine + Undecaprenylphosphate <=> UMP + Undecaprenyl-diphospho-N-acetylmuramoyl-L-alanyl-D-glutamyl-meso-2-6-diaminopimeloyl-D-alanyl-D-alanine  (cytosol)
   Genes: WP_075671749.1

4. UDP-N-acetyl-D-glucosamine:undecaprenyl-diphospho-N-acetylmuramoyl-L-alanyl-gamma-D-glutamyl-meso-2,6-diaminopimeloyl-D-alanyl-D-alanine 4-beta-N-acetylglucosaminlytransferase (rxn03408_c0), EC 2.4.1.227
   UDP-N-acetylglucosamine + Undecaprenyl-diphospho-N-acetylmuramoyl-L-alanyl-D-glutamyl-meso-2-6-diaminopimeloyl-D-alanyl-D-alanine <=> UDP + Undecaprenyl-diphospho-N-acetylmuramoyl--N-acetylglucosamine-L-ala-D-glu-meso-2-6-diaminopimeloyl-D-ala-D-ala  (cytosol)
   Genes: WP_075672378.1

5. UDP-N-acetyl-D-glucosamine:N-acetyl-alpha-D-muramyl(oyl-L-Ala-gamma-D-Glu-L-Lys-D-Ala-D-Ala)-diphosphoundecaprenol 4-beta-N-acetylglucosaminlytransferase (rxn03933_c0), EC 2.4.1.227
   UDP-N-acetylglucosamine + MurAc(oyl-L-Ala-D-gamma-Glu-L-Lys-D-Ala-D-Ala)-diphospho- undecaprenol <=> UDP + Undecaprenyl-diphospho-N-acetylmuramoyl-(N-acetylglucosamine)-L-alanyl-gamma-D-glutamyl-L-lysyl-D-alanyl-D-alanine  (cytosol)
   Genes: WP_075672378.1

6. Undecaprenyl-diphospho-N-acetylmuramoyl-(N-acetylglucosamine)-L-alanyl-gamma-D-glutamyl-L-lysyl-D-alanyl-D-alanine:ammonia ligase (ADP-forming) (rxn03407_c0), EC 6.3.5.-
   Undecaprenyl-diphospho-N-acetylmuramoyl-(N-acetylglucosamine)-L-alanyl-gamma-D-glutamyl-L-lysyl-D-alanyl-D-alanine + ATP + NH3 => Undecaprenyl-diphospho-N-acetylmuramoyl-(N-acetylglucosamine)-L-alanyl-D-isoglutaminyl-L-lysyl-D-alanyl-D-alanine + ADP + Phosphate + H+  (cytosol)
   Genes: WP_075670307.1

7. Undecaprenyl-diphosphate phosphohydrolase (rxn03901_c0), EC 3.6.1.27
   H2O + Bactoprenyl diphosphate => Phosphate + 2 H+ + Undecaprenylphosphate  (cytosol)
   Genes: WP_075669644.1

Genes: WP_075672378.1, WP_075671749.1, WP_075670307.1, WP_075670954.1, WP_075669436.1, WP_075669644.1